# Galactose metabolism - Escherichia coli O8 IAI1 (commensal)
KEGG pathway ecr00052
Organism: Escherichia coli O8 IAI1 (commensal) (Prokaryotes > Bacteria > Enterobacteria > Escherichia)
Derived from the reference map by orthology, which does not show that the pathway is active here.
Class: Metabolism > Carbohydrate metabolism

Galactose degradation, Leloir pathway, galactose => alpha-D-glucose-1P (module M00632, complete in this genome):
1. D-Galactose <=> alpha-D-Galactose (R10619, EC 5.1.3.3). Catalysed by aldose 1-epimerase: galM (ECIAI1_0724).
2. alpha-D-Galactose => alpha-D-Galactose 1-phosphate. ATP + alpha-D-Galactose <=> ADP + alpha-D-Galactose 1-phosphate (R01092, EC 2.7.1.6). Catalysed by galactokinase: galK (ECIAI1_0725).
3. alpha-D-Galactose 1-phosphate + UDP-glucose <=> UDP-alpha-D-galactose + D-Glucose 1-phosphate. UDP-glucose + alpha-D-Galactose 1-phosphate <=> D-Glucose 1-phosphate + UDP-alpha-D-galactose (R00955, EC 2.7.7.12). Catalysed by UDPglucose--hexose-1-phosphate uridylyltransferase: galT (ECIAI1_0726).
4. UDP-alpha-D-galactose <=> UDP-glucose. UDP-glucose <=> UDP-alpha-D-galactose (R00291, EC 5.1.3.2). Catalysed by UDP-glucose 4-epimerase: galE (ECIAI1_0727), ECIAI1_2111.

Galactonate degradation, De Ley-Doudoroff pathway, galactonate => glycerate-3P (module M00552, complete in this genome):
1. D-Galactonate => 2-Dehydro-3-deoxy-D-galactonate. D-Galactonate <=> 2-Dehydro-3-deoxy-D-galactonate + H2O (R03033, EC 4.2.1.6). Catalysed by galactonate dehydratase: dgoD (ECIAI1_3870).
2. 2-Dehydro-3-deoxy-D-galactonate => 2-Dehydro-3-deoxy-6-phospho-D-galactonate. ATP + 2-Dehydro-3-deoxy-D-galactonate <=> ADP + 2-Dehydro-3-deoxy-6-phospho-D-galactonate (R03387, EC 2.7.1.58). Catalysed by 2-dehydro-3-deoxygalactonokinase: dgoK (ECIAI1_3872).
3. 2-Dehydro-3-deoxy-6-phospho-D-galactonate => D-Glyceraldehyde 3-phosphate. 2-Dehydro-3-deoxy-6-phospho-D-galactonate <=> Pyruvate + D-Glyceraldehyde 3-phosphate (R01064, EC 4.1.2.21). Catalysed by 2-dehydro-3-deoxyphosphogalactonate aldolase: dgoA (ECIAI1_3871).
4. D-Glyceraldehyde 3-phosphate => 3-Phospho-D-glyceroyl phosphate. D-Glyceraldehyde 3-phosphate + Orthophosphate + NAD+ <=> 3-Phospho-D-glyceroyl phosphate + NADH + H+ (R01061, EC 1.2.1.12). Catalysed by glyceraldehyde 3-phosphate dehydrogenase (phosphorylating): gapC (ECIAI1_1411), gapA (ECIAI1_1843).
5. 3-Phospho-D-glyceroyl phosphate => 3-Phospho-D-glycerate. ATP + 3-Phospho-D-glycerate <=> ADP + 3-Phospho-D-glyceroyl phosphate (R01512, EC 2.7.2.3). Catalysed by phosphoglycerate kinase: pgk (ECIAI1_3046).

Further reactions:
D-Tagatose 6-phosphate <=> D-Tagatose 1,6-bisphosphate. D-Tagatose 6-phosphate + ATP <=> D-Tagatose 1,6-bisphosphate + ADP (R03236, EC 2.7.1.11). Catalysed by 6-phosphofructokinase 1: pfkA (ECIAI1_4121); 6-phosphofructokinase 2: pfkB (ECIAI1_1781).
D-Tagatose 1,6-bisphosphate <=> Glycerone phosphate + D-Glyceraldehyde 3-phosphate (R01069, EC 4.1.2.40). Catalysed by tagatose 1,6-diphosphate aldolase GatY/KbaY: gatY (ECIAI1_2170), kbaY (ECIAI1_3287); D-tagatose-1,6-bisphosphate aldolase subunit GatZ/KbaZ: gatZ (ECIAI1_2169), kbaZ (ECIAI1_3280).
D-Tagatose 6-phosphate <=> D-Tagatose 1,6-bisphosphate. CTP + D-Tagatose 6-phosphate <=> CDP + D-Tagatose 1,6-bisphosphate (R03237, EC 2.7.1.11). Catalysed by 6-phosphofructokinase 1: pfkA; 6-phosphofructokinase 2: pfkB.
D-Tagatose 6-phosphate <=> D-Tagatose 1,6-bisphosphate. UTP + D-Tagatose 6-phosphate <=> UDP + D-Tagatose 1,6-bisphosphate (R03238, EC 2.7.1.11). Catalysed by 6-phosphofructokinase 1: pfkA; 6-phosphofructokinase 2: pfkB.
D-Tagatose 6-phosphate <=> D-Tagatose 1,6-bisphosphate. ITP + D-Tagatose 6-phosphate <=> IDP + D-Tagatose 1,6-bisphosphate (R03239, EC 2.7.1.11). Catalysed by 6-phosphofructokinase 1: pfkA; 6-phosphofructokinase 2: pfkB.
Galactitol => Galactitol 1-phosphate. Galactitol + Protein N(pi)-phospho-L-histidine <=> Galactitol 1-phosphate + Protein histidine (R05570, EC 2.7.1.200). Catalysed by galactitol PTS system EIIA component: gatA (ECIAI1_2168); galactitol PTS system EIIB component: gatB (ECIAI1_2167); galactitol PTS system EIIC component: gatC (ECIAI1_2166).
Galactitol 1-phosphate => D-Tagatose 6-phosphate. Galactitol 1-phosphate + NAD+ <=> D-Tagatose 6-phosphate + NADH + H+ (R05571, EC 1.1.1.251). Catalysed by galactitol-1-phosphate 5-dehydrogenase: gatD (ECIAI1_2165).
D-Galactose <=> D-Tagatose (R13545, EC 5.3.1.4). Catalysed by L-arabinose isomerase: araA (ECIAI1_0062).
Lactose => alpha-D-Glucose + D-Galactose. Lactose + H2O <=> alpha-D-Glucose + D-Galactose (R01678, EC 3.2.1.23). Catalysed by beta-galactosidase: lacZ (ECIAI1_0345); evolved beta-galactosidase subunit alpha: ebgA (ECIAI1_3223); evolved beta-galactosidase subunit beta: ebgC (ECIAI1_3224).
alpha-D-Glucose <=> alpha-D-Glucose 6-phosphate. ATP + alpha-D-Glucose <=> ADP + alpha-D-Glucose 6-phosphate (R01786, EC 2.7.1.2). Catalysed by glucokinase: glk (ECIAI1_2454).
Galactan => D-Galactose. Galactan + H2O <=> D-Galactose + Galactan (R01105, EC 3.2.1.23). Catalysed by beta-galactosidase: lacZ.
alpha-D-Galactosyl-(1->3)-1D-myo-inositol <=> D-Galactose + myo-Inositol. alpha-D-Galactosyl-(1->3)-1D-myo-inositol + H2O <=> myo-Inositol + D-Galactose (R01194, EC 3.2.1.22). Catalysed by alpha-galactosidase: melA (ECIAI1_4349).
Raffinose => Sucrose. Raffinose + H2O <=> D-Galactose + Sucrose (R01103, EC 3.2.1.22). Catalysed by alpha-galactosidase: melA.
Sucrose => D-Glucose + D-Fructose. Sucrose + H2O <=> D-Fructose + D-Glucose (R00801, EC 3.2.1.20, 3.2.1.26). Catalysed by alpha-glucosidase: malZ (ECIAI1_0403); beta-fructofuranosidase: cscA (ECIAI1_2428).
Raffinose => Melibiose. Raffinose + H2O <=> Melibiose + D-Fructose (R02410, EC 3.2.1.26). Catalysed by beta-fructofuranosidase: cscA.
Melibiose => D-Galactose + D-Glucose. Melibiose + H2O <=> D-Galactose + D-Glucose (R01101, EC 3.2.1.22). Catalysed by alpha-galactosidase: melA.
Stachyose => D-Galactose + Raffinose. Stachyose + H2O <=> Raffinose + D-Galactose (R03634, EC 3.2.1.22). Catalysed by alpha-galactosidase: melA.
Stachyose => D-Gal alpha 1->6D-Gal alpha 1->6D-Glucose. Stachyose + H2O <=> D-Gal alpha 1->6D-Gal alpha 1->6D-Glucose + D-Fructose (R03635, EC 3.2.1.26). Catalysed by beta-fructofuranosidase: cscA.
D-Gal alpha 1->6D-Gal alpha 1->6D-Glucose => Melibiose + D-Galactose. D-Gal alpha 1->6D-Gal alpha 1->6D-Glucose + H2O <=> D-Galactose + Melibiose (R05549, EC 3.2.1.22). Catalysed by alpha-galactosidase: melA.
D-Glucose 1-phosphate <=> UDP-glucose. UTP + D-Glucose 1-phosphate <=> Diphosphate + UDP-glucose (R00289, EC 2.7.7.9). Catalysed by UTP--glucose-1-phosphate uridylyltransferase: galU (ECIAI1_1256), galF (ECIAI1_2116).
D-Glucose 1-phosphate <=> alpha-D-Glucose 6-phosphate (R00959, EC 5.4.2.2). Catalysed by phosphoglucomutase: pgm (ECIAI1_0667).
3-beta-D-Galactosyl-sn-glycerol <=> Glycerol + D-Galactose. 3-beta-D-Galactosyl-sn-glycerol + H2O <=> D-Galactose + Glycerol (R01104, EC 3.2.1.22). Catalysed by alpha-galactosidase: melA.
Epimelibiose <=> D-Mannose + D-Galactose. Epimelibiose + H2O <=> D-Mannose + D-Galactose (R01329, EC 3.2.1.22). Catalysed by alpha-galactosidase: melA.
Melibiitol <=> D-Sorbitol + D-Galactose. Melibiitol + H2O <=> D-Sorbitol + D-Galactose (R02926, EC 3.2.1.22). Catalysed by alpha-galactosidase: melA.
N-Acetyl-D-galactosamine => N-Acetyl-D-galactosamine 6-phosphate. N-Acetyl-D-galactosamine + Protein N(pi)-phospho-L-histidine <=> N-Acetyl-D-galactosamine 6-phosphate + Protein histidine (R08366, EC 2.7.1.-). Catalysed by N-acetylgalactosamine PTS system EIIA component: ECIAI1_3284; N-acetylgalactosamine PTS system EIIB component: agaV (ECIAI1_3281); N-acetylgalactosamine PTS system EIIC component: ECIAI1_3282; N-acetylgalactosamine PTS system EIID component: ECIAI1_3283.
N-Acetyl-D-galactosamine 6-phosphate => D-Galactosamine 6-phosphate. N-Acetyl-D-galactosamine 6-phosphate + H2O <=> D-Galactosamine 6-phosphate + Acetate (R05168, EC 3.5.1.-). Catalysed by N-acetylgalactosamine-6-phosphate deacetylase: agaA (ECIAI1_3285).
D-Galactosamine 6-phosphate => D-Tagatose 6-phosphate. D-Galactosamine 6-phosphate + H2O <=> D-Tagatose 6-phosphate + Ammonia (R08365, EC 3.5.99.-). Catalysed by D-galactosamine 6-phosphate deaminase/isomerase: agaS (ECIAI1_3286).
D-Galactosamine => D-Galactosamine 6-phosphate. D-Galactosamine + Protein N(pi)-phospho-L-histidine <=> D-Galactosamine 6-phosphate + Protein histidine (R08367, EC 2.7.1.-). Catalysed by N-acetylgalactosamine PTS system EIIA component: ECIAI1_3284; galactosamine PTS system EIIB component: agaB (ECIAI1_3288); galactosamine PTS system EIIC component: agaC (ECIAI1_3289); galactosamine PTS system EIID component: agaD (ECIAI1_3290).

Compounds on the reference map, across all species:
UDP-glucose; D-Glucose; UDP-alpha-D-galactose; D-Fructose 6-phosphate; Sucrose; D-Fructose; D-Glucose 1-phosphate; Glycerone phosphate; Glycerol; D-Glyceraldehyde 3-phosphate; D-Galactose; myo-Inositol; D-Mannose; Lactose; alpha-D-Glucose; alpha-D-Galactose 1-phosphate; Raffinose; D-Glyceraldehyde; alpha-D-Glucose 6-phosphate; D-Sorbitol; D-Tagatose; D-Galactonate; alpha-D-Galactose; D-Tagatose 6-phosphate; D-Galactose 6-phosphate; N-Acetyl-D-galactosamine; 2-Dehydro-3-deoxy-D-galactonate; alpha-D-Galactosyl-(1->3)-1D-myo-inositol; 2-Dehydro-3-deoxy-6-phospho-D-galactonate; Stachyose; Galactitol; D-Galactosamine; D-Galactono-1,5-lactone; D-Galactono-1,4-lactone; UDP-alpha-D-galactofuranose; D-Tagatose 1,6-bisphosphate; Lactose 6'-phosphate; Melibiitol; Epimelibiose; 3-beta-D-Galactosyl-sn-glycerol; Melibiose; D-Gal alpha 1->6D-Gal alpha 1->6D-Glucose; Galactan; Galactitol 1-phosphate; N-Acetyl-D-galactosamine 6-phosphate; D-Galactosamine 6-phosphate

Modules complete in this genome:
Galactonate degradation, De Ley-Doudoroff pathway, galactonate => glycerate-3P (M00552)
Galactose degradation, Leloir pathway, galactose => alpha-D-glucose-1P (M00632)
UDP-Gal biosynthesis, Gal => UDP-Gal (M00554)

Related pathways:
Glycolysis / Gluconeogenesis; Pentose phosphate pathway; Pentose and glucuronate interconversions; Fructose and mannose metabolism; Amino sugar and nucleotide sugar metabolism
